Alanine and aspartate metabolism in Bacillus pseudofirmus OF4
Subsystem of AGORA 1.03 Bacillus pseudofirmus OF4, a genome-scale metabolic model of Bacillus pseudofirmus OF4. It holds 11 reactions and 21 genes.

1. Alanine dehydrogenase (EC 1.4.1.1)
   L-alanine + H2O + NAD+ ⇌ H+ + NADH + Ammonium + pyruvate  (cytosol)
   Genes: g.1270.peg.3653 or g.1270.peg.1141

2. Alanine Racemase, EC 5.1.1.1
   L-alanine ⇌ D-alanine  (cytosol)
   Genes: 398511.4.peg.1905

3. D-alanine--D-alanine ligase (EC 6.3.2.4)
   2 D-alanine + ATP → ADP + D-Alanyl-D-alanine + H+ + phosphate  (cytosol)
   Genes: unknown gene

4. D-Amino acid dehydrogenase, EC 1.4.99.1
   D-alanine + FAD + H2O → FADH2 + Ammonium + pyruvate  (cytosol)
   Genes: g.1270.peg.688

5. N-Acetyl-L-Aspartate Amidohydrolase, EC 3.5.1.14, 3.5.1.15
   N-acetyl-L-aspartate(2-) + H2O → acetate + L-aspartate(1-)  (cytosol)
   Genes: g.1270.peg.2500 or g.1270.peg.4025

6. argininosuccinate synthase, reversible
   L-aspartate(1-) + ATP + L-citrulline ⇌ AMP + N(omega)-(L-Arginino)succinate + H+ + Diphosphate  (cytosol)
   Genes: 398511.4.peg.684

7. Argininosuccinate Lyase, EC 4.3.2.1
   N(omega)-(L-Arginino)succinate ⇌ L-argininium(1+) + Fumarate  (cytosol)
   Genes: 398511.4.peg.683

8. Asparagine Synthase (Glutamine-Hydrolysing), EC 6.3.5.4
   L-aspartate(1-) + ATP + L-glutamine + H2O → AMP + L-asparagine + L-glutamate(1-) + H+ + Diphosphate  (cytosol)
   Genes: 398511.4.peg.1199 or 398511.4.peg.2828 or 398511.4.peg.3935

9. L-Asparagine Amidohydrolase / Cyanoamino Acid Metabolism / Nitrogen Metabolism Ec:3.5.1.1 Ec:3.5.1.38
   L-asparagine + H2O → L-aspartate(1-) + Ammonium  (cytosol)
   Genes: 398511.4.peg.2987

10. L-aspartase, EC 4.3.1.1
   L-aspartate(1-) → Fumarate + Ammonium  (cytosol)
   Genes: 398511.4.peg.2819 or 398511.4.peg.3830 or 398511.4.peg.615

11. Aspartate Transaminase, EC 2.6.1.1
   2-Oxoglutarate + L-aspartate(1-) ⇌ L-glutamate(1-) + Oxaloacetate  (cytosol)
   Genes: 398511.4.peg.1499 or 398511.4.peg.2116 or 398511.4.peg.3061 or 398511.4.peg.3232 or 398511.4.peg.3654 or 398511.4.peg.900